One subsystem of SRR9274978.asm1 (Gibbons-Lab/2021_microbiome_course_data), a genome-scale metabolic model of an organism or community that the file does not name: 7 reactions and 11 genes.
The model file names no subsystems; reactions are grouped by the subsystem or pathway that their identifiers have in BiGG, VMH, KEGG or MetaCyc, so a group may be only a fragment of its pathway.

reaction | equation | compartment | EC | gene rule | PMID
Alanine racemase | L-Alanine ⇌ D-Alanine | cytosol | 5.1.1.1 | k141_105_36 or k141_108_143 | -
L-alanine transaminase | 2-Oxoglutarate + L-Alanine ⇌ L-Glutamate + Pyruvate | cytosol | 2.6.1.2 | k141_100_368 or k141_108_509 | -
Aspartate transaminase | 2-Oxoglutarate + L-Aspartate ⇌ L-Glutamate + Oxaloacetate | cytosol | 2.6.1.1 | k141_100_368 or k141_104_213 or k141_104_262 or k141_108_509 | -
Aspartate racemase | D-Aspartate ⇌ L-Aspartate | cytosol | 5.1.1.13 | k141_100_211 | -
Asparagine synthase (glutamine-hydrolysing) | L-Aspartate + ATP + L-Glutamine + H2O → AMP + L-Asparagine + L-Glutamate + H+ + Diphosphate | cytosol | 6.3.5.4 | k141_100_201 or k141_108_424 | -
L-asparaginase | L-Asparagine + H2O → L-Aspartate + Ammonium | cytosol | 3.5.1.1, 3.5.1.38, 3.5.5.4 | k141_100_201 or k141_100_319 or k141_104_63 or k141_108_424 | -
Asparagine synthetase | L-Aspartate + ATP + Ammonium → AMP + L-Asparagine + H+ + Diphosphate | cytosol | 6.3.1.1, 6.3.5.4 | k141_100_201 | -

Subsystem: Alanine and Aspartate Metabolism